One subsystem of Prokaryote_Universal (emmamglass/reconstructor), a genome-scale metabolic model of an organism or community that the file does not name: 4 reactions.
The model file names no subsystems; reactions are grouped by the subsystem or pathway that their identifiers have in BiGG, VMH, KEGG or MetaCyc, so a group may be only a fragment of its pathway.

- S-Adenosyl-L-methionine + Emodin ⇌ S-Adenosyl-homocysteine + H+ + Questin in the cytosol. S-adenosyl-L-methionine:emodin 8-O-methyltransferase (EC 2.1.1.283), no gene assigned.
- S-Adenosyl-L-methionine + Demethylsulochrin ⇌ S-Adenosyl-homocysteine + Sulochrin in the cytosol. desmethylsulochrin O-methyltransferase, no gene assigned.
- 2 H2O2 + H+ + 2 Cl- + Sulochrin ⇌ 4 H2O + 4,6-dichloro-2-[4-hydroxy-2-methoxy-6-(methoxycarbonyl)benzoyl]-5-methylbenzene-1,3-bis(olate) in the cytosol. sulochrin chloroperoxidase, no gene assigned.
- NADPH + O2 + Questin → NADP + H+ + Demethylsulochrin in the cytosol. Questin,Nadph:Oxygen Oxidoreductase (Hydroxylating, Anthraquinone-Ring-Opening) (EC 1.14.13.43), no gene assigned.

Subsystem: geodin biosynthesis